One subsystem of AGORA2 Staphylococcus aureus M0510, a genome-scale metabolic model of Staphylococcus aureus M0510, version 2.01: 21 reactions and 21 genes.

- Citrate <=> cis-Aconitate + H2O in the cytosol. aconitase (half-reaction A, Citrate hydro-lyase) (EC 4.2.1.3), encoded by unknown gene and UIE_RS08475. MetaNetX MNXR443.
- cis-Aconitate + H2O <=> Isocitrate in the cytosol. aconitase (half-reaction B, Isocitrate hydro-lyase) (EC 4.2.1.3), encoded by unknown gene and UIE_RS08475. MetaNetX MNXR30609.
- Isocitrate + NAD+ => 2-Oxoglutarate + CO2 + NADH in the cytosol. isocitrate dehydrogenase NAD irreversible, no gene assigned.
- CO2 + Reduced ferredoxin + Succinyl-CoA <=> 2-Oxoglutarate + CoA + Oxidized ferredoxin + H+ in the cytosol. 2-oxoglutarate synthase (rev) (EC 1.2.7.3), encoded by UIE_RS08170 or UIE_RS08175. MetaNetX MNXR84838.
- 2-Oxoglutarate + H+ + Thiamine diphosphate => 3-Carboxy-1-hydroxypropyl-ThPP + CO2 in the cytosol. 2-oxoglutarate dehydrogenase (EC 1.2.4.2), encoded by 1158533.3.923_12.peg or 1158533.3.924_11.peg. MetaNetX MNXR70375.
- 3-Carboxy-1-hydroxypropyl-ThPP + lipoamide <=> S-Succinyldihydrolipoamide + Thiamine diphosphate in the cytosol. 3-Carboxy-1-hydroxypropyl-ThPP:lipoamide (EC 1.2.4.2), encoded by 1158533.3.923_12.peg or 1158533.3.924_11.peg. MetaNetX MNXR79613.
- Isocitrate + NADP+ => 2-Oxoglutarate + CO2 + NADPH in the cytosol. Isocitrate Dehydrogenase (NADP) (EC 1.1.1.42), encoded by 1158533.3.1267_7.peg.
- Citrate + CoA + H+ <=> Acetyl-CoA + H2O + Oxaloacetate in the cytosol. Oxaloacetate synthase, reversible (EC 2.3.3.1, 2.3.3.3, 4.1.3.7), encoded by 1158533.3.1268.peg. MetaNetX MNXR1298.
- L-malate + NAD+ <=> H+ + NADH + Oxaloacetate in the cytosol. Malate Dehydrogenase (EC 1.1.1.299, 1.1.1.37), encoded by 1158533.3.2487_38.peg. Rhea 21435; KEGG R00342; MetaNetX MNXR101439.
- ATP + Oxaloacetate => ADP + CO2 + Phosphoenolpyruvate in the cytosol. phosphoenolpyruvate carboxykinase (EC 4.1.1.49), encoded by 1158533.3.1363_20.peg.
- FADH2 + Ubiquinone-8 <=> FAD + Ubiquinol-8 in the cytosol. succinate dehyrdogenase (EC 1.3.99.1), encoded by (UIE_RS07460 and UIE_RS07455) or UIE_RS07450. MetaNetX MNXR84240.
- Fumarate + Ubiquinol-8 => Ubiquinone-8 + Succinate in the cytosol. fumarate reductase (EC 1.3.99.1), no gene assigned.
- FAD + Succinate <=> FADH2 + Fumarate in the cytosol. succinate dehydrogenase (EC 1.3.5.2), encoded by UIE_RS07460 and UIE_RS07455 and UIE_RS07450. MetaNetX MNXR82874.
- Fumarate + H2O <=> L-malate in the cytosol. Fumarase (EC 4.2.1.2), encoded by 1158533.3.1424_36.peg. Rhea 12463; KEGG R01082; MetaNetX MNXR99705.
- FAD + L-malate => FADH2 + Oxaloacetate in the cytosol. (S)-Malate:FAD oxidoreductase, irreversible, encoded by UIE_RS15035 or UIE_RS13850.
- L-malate + Ubiquinone-8 => Oxaloacetate + Ubiquinol-8 in the cytosol. Malate dehydrogenase (ubiquinone 8 as acceptor) (EC 1.1.5.4), encoded by 1158533.3.1917_40.peg. MetaNetX MNXR69427.
- L-malate + Menaquinone 8 => Menaquinol 8 + Oxaloacetate in the cytosol. Malate dehydrogenase (menaquinone 8 as acceptor) (EC 1.1.5.4), encoded by 1158533.3.1917_40.peg. MetaNetX MNXR26688.
- Ubiquinone-8 + Succinate => Fumarate + Ubiquinol-8 in the cytosol. succinate dehydrogenase (irreversible) (EC 1.3.5.2), encoded by 1158533.3.651_32.peg or 1158533.3.652_27.peg or 1158533.3.653_28.peg. MetaNetX MNXR69008.
- Menaquinone 8 + Succinate => Fumarate + Menaquinol 8 in the cytosol. succinate dehydrogenase (irreversible) (menaquinone8), encoded by 1158533.3.651_32.peg or 1158533.3.652_27.peg or 1158533.3.653_28.peg.
- ATP + CoA + Succinate <=> ADP + phosphate + Succinyl-CoA in the cytosol. succinyl-CoA synthetase (ADP-forming) (EC 6.2.1.5), encoded by 1158533.3.753_21.peg or 1158533.3.754_20.peg. MetaNetX MNXR4958.
- dihydrolipoamide + Succinyl-CoA => S-Succinyldihydrolipoamide + CoA in the cytosol. succinyl-CoA:enzyme N6-(dihydrolipoyl)lysine S-succinyltransferase, irreversible, encoded by 1158533.3.923_12.peg or 1158533.3.924_11.peg.

Subsystem: Citric acid cycle